One subsystem of Path2Models BMID000000142160, a genome-scale metabolic model of Clostridium difficile BI1: 1 reaction and 1 gene.
The model assigns no subsystems; reactions are grouped by the KEGG pathway of their KEGG reaction, so a group may be only a fragment of its pathway. Arrows are two-way because the pipeline did not curate directions.

1. 3-hydroxy-3-(4-methylpent-3-en-1-yl)glutaryl-CoA acetate-lyase (7-methyl-3-oxooct-6-enoyl-CoA-forming), EC 4.1.3.26, 4.1.3.4
   4 H(+) + acetate + 7-methyl-3-oxooct-6-enoyl-CoA OK ⇌ 4 H(+) + 3-hydroxy-3-(4-methylpent-3-en-1-yl)glutaryl-CoA(5-)  (intracellular)
   Genes: CDBI1_03840
   KEGG R08090

Subsystem: Geraniol degradation